One subsystem of ectocyc_23_juillet_correct_with_REVERSE (sthiele/pyasp), a genome-scale metabolic model of an organism or community that the file does not name: 3 reactions.
The model file names no subsystems; reactions are grouped by the subsystem or pathway that their identifiers have in BiGG, VMH, KEGG or MetaCyc, so a group may be only a fragment of its pathway.

1. RXN-6424
   1-(3-aminopropyl)-4-aminobutanal: C7H18N2O => 1-(3-aminopropyl)-pyrrolinium: C7H16N2 + H2O: H2O  (CCO-CYTOSOL)

2. RXN-6425
   1-(3-aminopropyl)-pyrrolinium: C7H16N2 => H+: H + 1,5-diazabicyclononane: C7H15N2  (CCO-CYTOSOL)

3. RXN-6421
   spermine: C10H30N4 + oxygen: O2 + H2O: H2O <=> 1-(3-aminopropyl)-4-aminobutanal: C7H18N2O + propane-1,3-diamine: C3H12N2 + hydrogen peroxide: H2O2  (CCO-CYTOSOL)

Subsystem: spermine and spermidine degradation II